Pathway: Taurine and hypotaurine metabolism - Brevundimonas sp. SGAir0440
KEGG pathway brev00430
Organism: Brevundimonas sp. SGAir0440 (Prokaryotes > Bacteria > Alphaproteobacteria > Brevundimonas)
Projected from a reference pathway through KEGG orthologs, so not all of it need apply to this organism.
Class: Metabolism > Metabolism of other amino acids

## Reactions
- L-Glutamate => 2-Oxoglutarate. L-Glutamate + NAD+ + H2O <=> 2-Oxoglutarate + Ammonia + NADH + H+ (R00243, EC 1.4.1.2). Catalysed by glutamate dehydrogenase: E7T10_01820.
- Taurine => 5-L-Glutamyl-taurine. (5-L-Glutamyl)-peptide + Taurine <=> Peptide + 5-L-Glutamyl-taurine (R01687, EC 2.3.2.2). Catalysed by gamma-glutamyltranspeptidase / glutathione hydrolase: E7T10_01085, E7T10_06635.

## Compounds on the reference map, across all species
Pyruvate; Acetyl-CoA; L-Glutamate; 2-Oxoglutarate; Acetate; L-Alanine; Acetaldehyde; Sulfite; L-Cysteine; Acetyl phosphate; Taurine; L-Cysteate; Hypotaurine; Sulfoacetaldehyde; 3-Sulfino-L-alanine; Cysteamine; Taurocyamine; N-Phosphotaurocyamine; Taurocholate; 2-Hydroxyethanesulfonate; 5-L-Glutamyl-taurine; Aminoacetaldehyde; Sulfoacetate; Sulfoacetyl-CoA

## Related pathways
- Cysteine and methionine metabolism; Cyanoamino acid metabolism; Glutathione metabolism; Pyruvate metabolism; Sulfur metabolism
